Glycine, serine and threonine metabolism in Fusarium graminearum
Subsystem of Fusarium_graminearum_carvefungi (JorgeAEP/JorgeEspejel_MasterThesis), a genome-scale metabolic model of Fusarium graminearum. It holds 23 reactions and 21 genes.
The model file names no subsystems; reactions are grouped by the subsystem or pathway that their identifiers have in BiGG, VMH, KEGG or MetaCyc, so a group may be only a fragment of its pathway.

1. 5.10-Methylenetetrahydrofolate:glycine hydroxymethyltransferase (2.1.2.1) (UF00849_M)
   L-serine zwitterion + (6S)-5,6,7,8-tetrahydrofolate <=> glycine zwitterion + H2O + (6R)-5,10-methylenetetrahydrofolate(2-)  (mitochondrion)
   Genes: XP_011318775.1 or XP_011320433.1

2. glycine:lipoylprotein oxidoreductase (decarboxylating and acceptor-aminomethylating) (1.4.4.2) (UF00758_M)
   glycine zwitterion + (R)-lipoamide => S-aminomethyldihydrolipoamide + CO2  (mitochondrion)
   Genes: XP_011320431.1

3. S-aminomethyldihydrolipoylprotein:(6S)-tetrahydrofolate aminomethyltransferase (ammonia-forming) (2.1.2.10) (UF00851_M)
   S-aminomethyldihydrolipoamide + (6S)-5,6,7,8-tetrahydrofolate + H+ => (R)-dihydrolipoamide + (6R)-5,10-methylenetetrahydrofolate(2-) + ammonium  (mitochondrion)
   Genes: XP_011316919.1

4. succinyl-CoA:glycine C-succinyltransferase (decarboxylating) (2.3.1.37) (UF00992_M)
   glycine zwitterion + succinyl-CoA => 5-amino-4-oxopentanoate + CO2 + coenzyme A(4-)  (mitochondrion)
   Genes: XP_011327004.1

5. ATP:(R)-glycerate 3-phosphotransferase (2.7.1.31) (UF01329_C)
   ATP(4-) + D-glycerate => 3-phosphonato-D-glycerate(3-) + ADP(3-) + H+  (cytosol)
   Genes: FGSG_09644

6. 3-Phospho-D-glycerate:NAD+ 2-oxidoreductase (1.1.1.95) (UF00282_C)
   3-phosphonato-D-glycerate(3-) + NAD(1-) => 3-phosphonatooxypyruvate(3-) + H+ + NADH(2-)  (cytosol)
   Genes: FGSG_09483

7. 3-Phosphoserine:2-oxoglutarate aminotransferase (2.6.1.52) (UF01227_C)
   3-phosphonatooxypyruvate(3-) + L-glutamate => 2-oxoglutarate + O-phosphonato-L-serine  (cytosol)
   Genes: XP_011323732.1

8. O-phospho-L-serine phosphohydrolase (3.1.3.3) (UF01633_C)
   H2O + O-phosphonato-L-serine => phosphate + L-serine zwitterion  (cytosol)
   Genes: FGSG_08529

9. L-Serine:glyoxylate aminotransferase (2.6.1.45) (UF01223_C)
   glyoxylate + L-serine zwitterion => glycine zwitterion + 3-hydroxypyruvate  (cytosol)
   Genes: FGSG_10893

10. L-Serine:pyruvate aminotransferase (2.6.1.51) (UF01226_C)
   pyruvate + L-serine zwitterion <=> L-alanine zwitterion + 3-hydroxypyruvate  (cytosol)
   Genes: FGSG_10893

11. CDP-diacylglycerol:L-serine 3-phosphatidyltransferase (2.7.8.8) (UF01494_C)
   CDP-diacylglycerol(2-) + L-serine zwitterion => CMP(2-) + H+ + 3-sn-phosphatidyl-L-serine(1-)  (cytosol)
   Genes: XP_011325032.1

12. L-serine hydro-lyase [adding 1-C-(indol-3-yl)glycerol 3-phosphate  L-tryptophan and glyceraldehyde-3-phosphate-forming] (4.2.1.20) (UF02090_C)
   (1S,2R)-1-C-(indol-3-yl)glycerol 3-phosphate(2-) + L-serine zwitterion => D-glyceraldehyde 3-phosphate(2-) + H2O + L-tryptophan zwitterion  (cytosol)
   Genes: XP_011325665.1

13. L-serine hydro-lyase (adding homocysteine  L-cystathionine-forming) (4.2.1.22) (UF02091_C)
   L-homocysteine zwitterion + L-serine zwitterion => L-cystathionine dizwitterion + H2O  (cytosol)
   Genes: XP_011326155.1

14. L-cystathionine cysteine-lyase (deaminating 2-oxobutanoate-forming) (4.4.1.1) (UF02143_C)
   L-cystathionine dizwitterion + H2O => 2-oxobutanoate + L-cysteine zwitterion + ammonium  (cytosol)
   Genes: XP_011316949.1

15. L-Homoserine:NAD+ oxidoreductase (1.1.1.3) (UF00119_C)
   L-aspartic acid 4-semialdehyde betaine + H+ + NADH(2-) => L-homoserine zwitterion + NAD(1-)  (cytosol)
   Genes: XP_011328481.1

16. ATP:L-homoserine O-phosphotransferase (2.7.1.39) (UF01336_C)
   ATP(4-) + L-homoserine zwitterion => ADP(3-) + H+ + O-phosphonato-L-homoserine(2-)  (cytosol)
   Genes: XP_011319158.1

17. O-phospho-L-homoserine phosphate-lyase (adding water L-threonine-forming) (4.2.3.1) (UF02122_C)
   H2O + O-phosphonato-L-homoserine(2-) => phosphate + L-threonine zwitterion  (cytosol)
   Genes: XP_011324291.1

18. p-cumic alcohol:NAD+ oxidoreductase (1.2.1.8) (UF00534_C)
   betaine aldehyde + H2O + NAD(1-) => glycine betaine + 2 H+ + NADH(2-)  (cytosol)
   Genes: XP_011323899.1

19. ATP:L-aspartate 4-phosphotransferase (2.7.2.4) (UF01406_C)
   L-aspartate + ATP(4-) => 4-phosphonato-L-aspartic acid(2-) + ADP(3-)  (cytosol)
   Genes: XP_011327191.1

20. L-Aspartate-4-semialdehyde:NADP+ oxidoreductase (phosphorylating) (1.2.1.11) (UF00469_C)
   4-phosphonato-L-aspartic acid(2-) + H+ + NADPH(4-) => L-aspartic acid 4-semialdehyde betaine + NADP(3-) + phosphate  (cytosol)
   Genes: XP_011320263.1

21. L-homoserine:NADP+ oxidoreductase (1.1.1.3) (UF00118_C)
   L-aspartic acid 4-semialdehyde betaine + H+ + NADPH(4-) => L-homoserine zwitterion + NADP(3-)  (cytosol)
   Genes: XP_011328481.1

22. L-serine ammonia-lyase (4.3.1.17|4.3.1.19) (UF02130_M)
   L-serine zwitterion => ammonium + pyruvate  (mitochondrion)
   Genes: FGSG_07162

23. L-threonine ammonia-lyase (4.3.1.17|4.3.1.19) (UF02131_M)
   L-threonine zwitterion => 2-oxobutanoate + ammonium  (mitochondrion)
   Genes: FGSG_07162

Genes: XP_011328481.1, FGSG_09483, XP_011320263.1, XP_011323899.1, XP_011320431.1, XP_011318775.1, XP_011320433.1, XP_011316919.1, XP_011327004.1, FGSG_10893, XP_011323732.1, FGSG_09644, XP_011319158.1, XP_011327191.1, XP_011325032.1, FGSG_08529, XP_011325665.1, XP_011326155.1, XP_011324291.1, FGSG_07162, XP_011316949.1